Murein Recycling in Escherichia coli (genome 562.48225)
Subsystem of BiGGr 562_48225, a genome-scale metabolic model of Escherichia coli (genome 562.48225). It holds 5 reactions and 5 genes.
The model file names no subsystems; reactions are grouped by the subsystem or pathway that their identifiers have in BiGG, VMH, KEGG or MetaCyc, so a group may be only a fragment of its pathway.

1. N-acetylglucosamine kinase (ACGAMK), EC 2.7.1.59
   N-acetyl-D-glucosamine + ATP(4-) => N-acetyl-D-glucosamine 6-phosphate(2-) + ADP(3-) + hydron  (cytosol)
   Genes: AOFEPFPN_03021
   Rhea 17417

2. L-alanyl-gamma-glutamate epimerase (ALAGLUE), EC 5.1.1.20
   L-alanyl-D-glutamate(1-) <=> L-alanyl-L-glutamate(1-)  (cytosol)
   Genes: AOFEPFPN_02672
   Rhea 28394

3. L-alanyl-gamma-L-glutamate peptidase (LALGP), EC 3.4.13.18
   L-alanyl-L-glutamate(1-) + H2O => L-alanine + L-glutamate(1-)  (cytosol)
   Genes: AOFEPFPN_03927
   Rhea 29335

4. 1,6-anhydrous-N-Acetylmuramate kinase (ANHMK)
   1,6-anhydro-N-acetyl-beta-muramate + ATP(4-) + H2O => N-acetyl-beta-muramate 6-phosphate + ADP(3-) + hydron  (cytosol)
   Genes: AOFEPFPN_02475

5. D-alanine-D-alanine dipeptidase (ALAALAD), EC 3.4.13.22
   D-alanyl-D-alanine zwitterion + H2O => 2 D-alanine  (cytosol)
   Genes: GAP
   Rhea 20661

Genes: AOFEPFPN_03021, AOFEPFPN_02672, AOFEPFPN_03927, AOFEPFPN_02475, GAP